Nucleotide sugar metabolism in Clostridium clostridioforme 2 1 49FAA
Subsystem of AGORA2 Clostridium clostridioforme 2 1 49FAA, a genome-scale metabolic model of Clostridium clostridioforme 2 1 49FAA, version 2.01. It holds 6 reactions and 13 genes.

1. GTP:alpha-D-glucose-1-phosphate guanylyltransferase
   D-Glucose 1-phosphate + GTP + H+ => GDP-glucose + Diphosphate  (cytosol)
   Genes: HMPREF9467_RS14985 or WP_003525056.1

2. GDPglucose:D-glucose-6-phosphate 1-alpha-D-glucosyltransferase
   D-Glucose 6-phosphate + GDP-glucose <=> GDP + H+ + alpha,alpha-Trehalose 6-phosphate  (cytosol)
   Genes: WP_002593490.1

3. CDP-3,6-dideoxy-D-glucose 2-epimerase
   CDP-3,6-dideoxy-D-glucose <=> CDP-3,6-dideoxy-D-mannose  (cytosol)
   Genes: WP_002584019.1 or HMPREF9467_RS02395

4. Glucose-1-Phosphate Thymidylyltransferase, EC 2.7.7.24
   dTTP + D-Glucose 1-phosphate + H+ => dTDP-glucose(2-) + Diphosphate  (cytosol)
   Genes: HMPREF9467_RS08340 or WP_002585745.1

5. DTDPglucose 4, 6-Dehydratase, EC 4.2.1.46
   dTDP-glucose(2-) => dTDP-4-dehydro-6-deoxy-alpha-D-glucose(2-) + H2O  (cytosol)
   Genes: HMPREF9467_RS19280 or HMPREF9467_RS02210 or WP_002585746.1 or HMPREF9467_RS08345

6. ADP:D-ribose-5-phosphate adenylyltransferase
   ADP + H+ + alpha-D-Ribose 5-phosphate <=> ADPribose + phosphate  (cytosol)
   Genes: HMPREF9467_RS15040 or HMPREF9467_RS15045